Cardiolipin Biosynthesis CL(10:0/13:0/i-17:0/24:0) (SMP0177356, PW179048)

Organism: Homo sapiens
Category: Metabolic

Summary
Cardiolipin (CL) is an important component of the inner mitochondrial membrane where it constitutes about 20% of the total lipid composition. It is essential for the optimal function of numerous enzymes that are involved in mitochondrial energy metabolism (Wikipedia). Cardiolipin biosynthesis occurs mainly in the mitochondria, but there also exists an alternative synthesis route for CDP-diacylglycerol that takes place in the endoplasmic reticulum. This second route may supplement this pathway. All membrane-localized enzymes are coloured dark green in the image. First, dihydroxyacetone phosphate (or glycerone phosphate) from glycolysis is used by the cytosolic enzyme glycerol-3-phosphate dehydrogenase [NAD(+)] to synthesize sn-glycerol 3-phosphate. Second, the mitochondrial outer membrane enzyme glycerol-3-phosphate acyltransferase esterifies an acyl-group to the sn-1 position of sn-glycerol 3-phosphate to form 1-acyl-sn-glycerol 3-phosphate (lysophosphatidic acid or LPA). Third, the enzyme 1-acyl-sn-glycerol-3-phosphate acyltransferase converts LPA into phosphatidic acid (PA or 1,2-diacyl-sn-glycerol 3-phosphate) by esterifying an acyl-group to the sn-2 position of the glycerol backbone. PA is then transferred to the inner mitochondrial membrane to continue cardiolipin synthesis. Fourth, magnesium-dependent phosphatidate cytidylyltransferase catalyzes the conversion of PA into CDP-diacylglycerol. Fifth, CDP-diacylglycerol--glycerol-3-phosphate 3-phosphatidyltransferase synthesizes phosphatidylglycerophosphate (PGP). Sixth, phosphatidylglycerophosphatase and protein-tyrosine phosphatase dephosphorylates PGP to form phosphatidylglycerol (PG). Last, cardiolipin synthase catalyzes the synthesis of cardiolipin by transferring a phosphatidyl group from a second CDP-diacylglycerol to PG. It requires a divalent metal cation cofactor.

References
PMID 16678169, PMID 21173190, PMID 22409430, PMID 18238778, PMID 24549054, PMID 7772607, PMID 14702039, PMID 17974005